One subsystem of zeta_proteobacterium_SCGC_AB-137-I08_SEED_model (sandialabs/RetSynth), a genome-scale metabolic model of an organism or community that the file does not name: 18 reactions and 12 genes.
The model file names no subsystems; reactions are grouped by the subsystem or pathway that their identifiers have in BiGG, VMH, KEGG or MetaCyc, so a group may be only a fragment of its pathway.

- HMA + UDP-N-acetylglucosamine -> ACP + UDP-3-O-(beta-hydroxymyristoyl)-N-acetylglucosamine in the cytosol_0. 3 Hydroxytetradecanoly acyl carrier protein UDP N acetyl (EC 2.3.1.129), encoded by kb|g.29778.CDS.1814.
- H2O + UDP-3-O-(beta-hydroxymyristoyl)-N-acetylglucosamine <-> UDP-3-O-(beta-hydroxymyristoyl)-D-glucosamine + Acetate in the cytosol_0. UDP-3-O-acetylglucosamine deacetylase (EC 3.5.1.-), encoded by kb|g.29778.CDS.95.
- HMA + UDP-3-O-(beta-hydroxymyristoyl)-D-glucosamine -> ACP + H+ + UDP-2,3-bis(3-hydroxytetradecanoyl)glucosamine in the cytosol_0. UDP-3-O-(3-hydroxymyristoyl)glucosamine acyltransferase (EC 2.3.1.-), encoded by kb|g.29778.CDS.1479.
- Lipid X + UDP-2,3-bis(3-hydroxytetradecanoyl)glucosamine <-> UDP + Lipid A disaccharide in the cytosol_0. UDP-2,3-bis(3-hydroxytetradecanoyl)-beta-D-glucosamine:2,3-bis-(3- (EC 2.4.1.182), encoded by kb|g.29778.CDS.982.
- ATP + Lipid A disaccharide -> Lipid IV(A) + ADP in the cytosol_0. ATP:2,3,2',3'-tetrakis(3-hydroxytetradecanoyl)-D-glucosaminyl-beta- (EC 2.7.1.130), encoded by unknown gene.
- Lipid IV(A) + CMP-KDO -> KDO-lipid IV(A) + CMP in the cytosol_0. 3-deoxy-D-manno-octulosonic acid transferase (EC 2.-.-.-), encoded by unknown gene.
- KDO-lipid IV(A) + CMP-KDO -> kdo2-lipid iva + CMP in the cytosol_0. 3-deoxy-D-manno-octulosonic acid transferase (EC 2.-.-.-), encoded by unknown gene.
- Dodecanoyl-ACP + kdo2-lipid iva -> ACP + Lauroyl-KDO2-lipid IV(A) in the cytosol_0. Endotoxin Synthesis (lauroyl transferase) (EC 2.3.1.-), encoded by kb|g.29778.CDS.465.
- Lauroyl-KDO2-lipid IV(A) + Myristoyl-ACP -> kdo2-lipid a + ACP in the cytosol_0. Endotoxin Synthesis (myristoyl transferase) (EC 2.3.1.-), encoded by unknown gene.
- H2O + UDP-2,3-bis(3-hydroxytetradecanoyl)glucosamine -> UMP + Lipid X in the cytosol_0. UDP-2,3-bis(3-hydroxytetradecanoyl)glucosamine diphosphatase (EC 3.6.1.-), encoded by unknown gene.
- H2O + Phosphoenolpyruvate + D-Arabinose5-phosphate -> H+ + Phosphate + 3-Deoxy-D-manno-octulosonate8-phosphate in the cytosol_0. 2-Dehydro-3-deoxy-D-octonate-8-phosphate (EC 2.5.1.55), encoded by kb|g.29778.CDS.2142.
- H2O + 3-Deoxy-D-manno-octulosonate8-phosphate -> H+ + Phosphate + KDO in the cytosol_0. 3-Deoxy-D-manno-octulosonate-8-phosphate 8-phosphohydrolase (EC 3.1.3.45), encoded by kb|g.29778.CDS.1642.
- KDO + CTP -> PPi + CMP-KDO in the cytosol_0. CTP:3-deoxy-D-manno-octulosonate cytidylyltransferase (EC 2.7.7.38), encoded by unknown gene.
- Sedoheptulose7-phosphate <-> D-Glycero-D-manno-heptose7-phosphate in the cytosol_0. sedoheptulose 7-phosphate isomerase (EC 5.-.-.-), encoded by kb|g.29778.CDS.1004 or kb|g.29778.CDS.1763.
- ATP + D-Glycero-D-manno-heptose7-phosphate <-> D-Glycero-D-manno-heptose1-7-bisphosphate + ADP in the cytosol_0. D-glycero-D-manno-heptose 7-phosphate kinase (EC 2.7.-.-), encoded by kb|g.29778.CDS.667 or kb|g.29778.CDS.1197.
- H2O + D-Glycero-D-manno-heptose1-7-bisphosphate -> H+ + Phosphate + D-Glycero-D-manno-heptose1-phosphate in the cytosol_0. D-glycero-D-manno-heptose 1,7-bisphosphate phosphatase (EC 3.1.-.-), encoded by unknown gene.
- ATP + D-Glycero-D-manno-heptose1-phosphate <-> ADP-D-glycero-D-manno-heptose + PPi in the cytosol_0. D-glycero-D-manno-hepose 1-phosphate adenyltransferase (EC 2.7.-.-), encoded by kb|g.29778.CDS.667 or kb|g.29778.CDS.1197.
- ADP-D-glycero-D-manno-heptose <-> ADP-L-glycero-D-manno-heptose in the cytosol_0. ADP-D-glycero-D-manno-heptose 6-epimerase (EC 5.1.3.20), encoded by kb|g.29778.CDS.1732.

Subsystem: Lipopolysaccharide biosynthesis